myo-inositol biosynthesis in an organism or community that the file does not name
Subsystem of GCA_000026225.1 (dienerlab/2026_strain_course), a genome-scale metabolic model of an organism or community that the file does not name. It holds 7 reactions and 1 gene.

1. 1D-myo-Inositol 1-phosphate phosphohydrolase, EC 3.1.3.25
   H2O + Inositol 1-phosphate -> Phosphate + L-Inositol  (cytosol)
   Genes: CU928158_2_584

2. 1D-myo-Inositol 4-phosphate phosphohydrolase, EC 3.1.3.25
   H2O + Inositol 4-phosphate -> Phosphate + L-Inositol  (cytosol)
   Genes: CU928158_2_584

3. 1D-myo-Inositol 3-phosphate phosphohydrolase, EC 3.1.3.25
   H2O + Inositol 3-phosphate -> Phosphate + L-Inositol  (cytosol)
   Genes: CU928158_2_584

4. myo-inositol-phosphate phosphohydrolase, EC 3.1.3.25
   H2O + myo-Inositol phosphate -> Phosphate + L-Inositol  (cytosol)
   Genes: CU928158_2_584

5. RXN-10953, EC 3.1.3.25
   H2O + L-myo-Inositol 5-phosphate -> Phosphate + H+ + L-Inositol  (cytosol)
   Genes: CU928158_2_584

6. RXN-10949, EC 3.1.3.25
   H2O + (1R,2R,3R,4R,5R,6S)-2,3,4,5,6-pentahydroxycyclohexyl phosphate -> Phosphate + L-Inositol  (cytosol)
   Genes: CU928158_2_584

7. myo-Inositol Synthesis, EC 3.1.3.25
   H2O + D-glucose-6-phosphate -> Phosphate + L-Inositol  (cytosol)
   Genes: CU928158_2_584